One subsystem of GCA_900200035.1 (dienerlab/2026_strain_course), a genome-scale metabolic model of an organism or community that the file does not name: 7 reactions and 6 genes.

- Fumarate + Menaquinol 8 → Succinate + Menaquinone 8 in the cytosol. fumarate reductase (EC 1.3.5.1), encoded by FZTC01000010_1_12 and FZTC01000010_1_13 and (FZTC01000010_1_14 or FZTC01000010_1_15 or FZTC01000015_1_664 or FZTC01000022_1_425).
- Succinate + Ubiquinone-8 → Fumarate + Ubiquinol-8 in the cytosol. fumarate reductase complex (i.e. FRD, involved in anaerobic respiration, repressed in aerobic respiration) (EC 1.3.5.1), encoded by FZTC01000010_1_12 and FZTC01000010_1_13 and (FZTC01000010_1_14 or FZTC01000010_1_15 or FZTC01000015_1_664 or FZTC01000022_1_425).
- Fumarate + 2-Demethylmenaquinol 8 → Succinate + 2-Demethylmenaquinone 8 in the cytosol. fumarate reductase (EC 1.3.5.1), encoded by FZTC01000010_1_12 and FZTC01000010_1_13 and (FZTC01000010_1_14 or FZTC01000010_1_15 or FZTC01000015_1_664 or FZTC01000022_1_425).
- Succinate + Ubiquinone-6 → Fumarate + Ubiquinol-6 in the cytosol. Succinic dehydrogenase (EC 1.3.5.1), encoded by FZTC01000010_1_12 and FZTC01000010_1_13 and (FZTC01000010_1_14 or FZTC01000010_1_15 or FZTC01000015_1_664 or FZTC01000022_1_425).
- Fumarate + Menaquinol6 → Succinate + Menaquinone6 in the cytosol. fumarate reductase (EC 1.3.5.1), encoded by FZTC01000010_1_12 and FZTC01000010_1_13 and (FZTC01000010_1_14 or FZTC01000010_1_15 or FZTC01000015_1_664 or FZTC01000022_1_425).
- Fumarate [cytosol] + mql7 [extracellular space] ⇌ Succinate [cytosol] + Menaquinone 7 [extracellular space]. succinate dehydrogenase (menaquinol 7:0 proton) (EC 1.3.5.1), encoded by FZTC01000010_1_12 and FZTC01000010_1_13 and (FZTC01000010_1_14 or FZTC01000010_1_15 or FZTC01000015_1_664 or FZTC01000022_1_425).
- Fumarate [cytosol] + methymenaquinol 7 [extracellular space] → Succinate [cytosol] + methylmenaquinone 7 [extracellular space]. succinate dehydrogenase (methylmenaquinol 7: 0proton) (EC 1.3.5.1), encoded by FZTC01000010_1_12 and FZTC01000010_1_13 and (FZTC01000010_1_14 or FZTC01000010_1_15 or FZTC01000015_1_664 or FZTC01000022_1_425).

Genes: FZTC01000010_1_12, FZTC01000010_1_13, FZTC01000010_1_14, FZTC01000010_1_15, FZTC01000015_1_664, FZTC01000022_1_425

Subsystem: NADH to fumarate electron transfer